One subsystem of KBase model GCF_000166415.1, a genome-scale metabolic model of Halanaerobium hydrogeniformans: 15 reactions and 13 genes.
The model file names no subsystems; reactions are grouped by the subsystem or pathway that their identifiers have in BiGG, VMH, KEGG or MetaCyc, so a group may be only a fragment of its pathway.

reaction | equation | compartment | EC | gene rule | PMID
chorismate:L-glutamine aminotransferase | L-Glutamine + Chorismate ⇌ L-Glutamate + ADC | cytosol | 2.6.1.85 | (HALSA_RS11070 and HALSA_RS00685) or HALSA_RS11070 or HALSA_RS00680 | -
7,8-dihydropteroate:L-glutamate ligase (ADP-forming) | ATP + L-Glutamate + Dihydropteroate → ADP + Phosphate + H+ + Dihydrofolate | cytosol | 6.3.2.12, 6.3.2.17 | HALSA_RS05615 | -
Tetrahydrofolate:L-glutamate gamma-ligase (ADP-forming) | ATP + L-Glutamate + Tetrahydrofolate → ADP + Phosphate + H+ + THF-L-glutamate | cytosol | 6.3.2.17 | HALSA_RS05615 | -
4-amino-4-deoxychorismate pyruvate-lyase | ADC → Pyruvate + H+ + ABEE | cytosol | 4.1.3.38 | HALSA_RS00675 | -
2-amino-4-hydroxy-6-hydroxymethyl-7,8-dihydropteridine-diphosphate:4-aminobenzoate 2-amino-4-hydroxydihydropteridine-6-methenyltransferase | ABEE + 2-Amino-4-hydroxy-6-hydroxymethyl-7-8-dihydropteridinediphosphate → PPi + H+ + Dihydropteroate | cytosol | 2.5.1.15 | HALSA_RS04850 | -
2-amino-4-hydroxy-6-hydroxymethyl-7,8-dihydropteridine:4-aminobenzoate 2-amino-4-hydroxydihydropteridine-6-methenyltransferase | ABEE + 6-hydroxymethyl dihydropterin ⇌ H2O + Dihydropteroate | cytosol | 2.5.1.15 | HALSA_RS04850 | -
GTP 8,9-hydrolase | H2O + GTP → Formamidopyrimidine nucleoside triphosphate | cytosol | 3.5.4.16 | HALSA_RS04825 | -
formamidopyrimidine nucleoside triphosphate amidohydrolase | H2O + Formamidopyrimidine nucleoside triphosphate ⇌ Formate + H+ + 2,5-Diaminopyrimidine nucleoside triphosphate | cytosol | 3.5.4.16 | HALSA_RS04825 | -
2,5-Diaminopyrimidine nucleoside triphosphate mutase | 2,5-Diaminopyrimidine nucleoside triphosphate ⇌ 2,5-Diamino-6-(5'-triphosphoryl-3',4'-trihydroxy-2'-oxopentyl)- amino-4-oxopyrimidine | cytosol | 3.5.4.16 | HALSA_RS04825 | -
2-Amino-4-hydroxy-6-(erythro-1,2,3-trihydroxypropyl) dihydropteridine triphosphate hydrolase | 2,5-Diamino-6-(5'-triphosphoryl-3',4'-trihydroxy-2'-oxopentyl)- amino-4-oxopyrimidine → H2O + 7,8-Dihydroneopterin 3'-triphosphate | cytosol | 3.5.4.16 | HALSA_RS04825 | -
Dihydroneopterin triphosphate pyrophosphatase | H2O + 7,8-Dihydroneopterin 3'-triphosphate → PPi + 2 H+ + Dihydroneopterin phosphate | cytosol | 3.6.1.-, 3.6.1.67 | HALSA_RS01575 | -
Dihydroneopterin monophosphate dephosphorylase | H2O + Dihydroneopterin phosphate → Phosphate + Dihydroneopterin | cytosol | 3.6.1.- | HALSA_RS01575 | -
2-amino-4-hydroxy-6-(D-erythro-1,2,3-trihydroxypropyl)-7,8-dihydropteridine glycolaldehyde-lyase | Dihydroneopterin ⇌ Glycolaldehyde + 6-hydroxymethyl dihydropterin | cytosol | 4.1.2.25 | HALSA_RS04855 | -
ATP:2-amino-4-hydroxy-6-hydroxymethyl-7,8-dihydropteridine 6'-pyrophosphotransferase | ATP + 6-hydroxymethyl dihydropterin ⇌ AMP + H+ + 2-Amino-4-hydroxy-6-hydroxymethyl-7-8-dihydropteridinediphosphate | cytosol | 2.7.6.3 | HALSA_RS04860 | -
2-Amino-4-hydroxy-6-(erythro-1,2,3-trihydroxypropyl) dihydropteridine triphosphate phosphohydrolase (alkaline optimum) | 3 H2O + 7,8-Dihydroneopterin 3'-triphosphate → 3 Phosphate + 3 H+ + Dihydroneopterin | cytosol | 3.1.3.1 | HALSA_RS07535 and HALSA_RS11560 and HALSA_RS07565 | -

Genes: HALSA_RS04850, HALSA_RS04855, HALSA_RS01575, HALSA_RS04825, HALSA_RS04860, HALSA_RS07535, HALSA_RS11560, HALSA_RS07565, HALSA_RS00675, HALSA_RS11070, HALSA_RS00685, HALSA_RS00680, HALSA_RS05615

Subsystem: Folate biosynthesis